One subsystem of AGORA2 Lachnoclostridium nov ERR171273, a genome-scale metabolic model of Lachnoclostridium nov ERR171273, version 2.01: 9 reactions and 13 genes.
Reactions are grouped by the subsystem they have in other AGORA2 strains.

1. 4-amino-5-hydroxymethyl-2-methylpyrimidine synthetase
   5-amino-1-(5-phospho-D-ribosyl)imidazole + H2O → 4-Amino-5-hydroxymethyl-2-methylpyrimidine + glycolaldehyde + 0.5 O2 + phosphate  (cytoplasm)
   Genes: ERR171273.contigs.RAST.CDS.2696

2. hydroxymethylpyrimidine kinase (ATP), EC 2.7.1.49
   4-Amino-5-hydroxymethyl-2-methylpyrimidine + ATP → 4-Amino-2-methyl-5-phosphomethylpyrimidine + ADP + H+  (cytoplasm)
   Genes: ERR171273.contigs.RAST.CDS.1726

3. phosphomethylpyrimidine kinase, EC 2.7.4.7
   4-Amino-2-methyl-5-phosphomethylpyrimidine + ATP → 2-Methyl-4-amino-5-hydroxymethylpyrimidine diphosphate + ADP  (cytoplasm)
   Genes: ERR171273.contigs.RAST.CDS.1726

4. thiamine-phosphate diphosphorylase, EC 2.5.1.3
   2-Methyl-4-amino-5-hydroxymethylpyrimidine diphosphate + 4-Methyl-5-(2-phosphoethyl)-thiazole + H+ → Diphosphate + Thiamin monophosphate  (cytoplasm)
   Genes: ERR171273.contigs.RAST.CDS.1728

5. thiamine-phosphate kinase, EC 2.7.4.16
   ATP + Thiamin monophosphate → ADP + Thiamine diphosphate  (cytoplasm)
   Genes: ERR171273.contigs.RAST.CDS.3104

6. 4-amino-2-methyl-5-phosphomethylpyrimidine synthetase
   5-amino-1-(5-phospho-D-ribosyl)imidazole + H2O + NAD+ → 4-Amino-2-methyl-5-phosphomethylpyrimidine + 2 Formate + 3 H+ + NADH  (cytoplasm)

7. hydroxyethylthiazole kinase, EC 2.7.1.50
   4-Methyl-5-(2-hydroxyethyl)-thiazole + ATP → 4-Methyl-5-(2-phosphoethyl)-thiazole + ADP + H+  (cytoplasm)
   Genes: ERR171273.contigs.RAST.CDS.1729

8. thiazole phosphate synthesis
   ATP + L-cysteine + 1-deoxy-D-xylulose 5-phosphate + L-tyrosine → 4-Hydroxy-benzyl alcohol + 4-Methyl-5-(2-phosphoethyl)-thiazole + L-alanine + AMP + CO2 + H2O + H+ + Diphosphate  (cytoplasm)
   Genes: unknown gene and ERR171273.contigs.RAST.CDS.1339 and ERR171273.contigs.RAST.CDS.1337 and ERR171273.contigs.RAST.CDS.1338 and (ERR171273.contigs.RAST.CDS.1296 or ERR171273.contigs.RAST.CDS.2780 or ERR171273.contigs.RAST.CDS.2287 or ERR171273.contigs.RAST.CDS.1931) and unknown gene

9. Thiamin Pyrophosphokinase (Ec 2.7.6.2)
   ATP + Thiamin → AMP + H+ + Thiamine diphosphate  (cytoplasm)
   Genes: ERR171273.contigs.RAST.CDS.1803

Subsystem: Thiamine metabolism